HYALURONAN METABOLISM in an organism or community that the file does not name
Subsystem of reduced_model_ZeLa_P4_Bio144 (LewisLabUCSD/iCHO3K), a genome-scale metabolic model of an organism or community that the file does not name. It holds 3 reactions and 6 genes.

reaction | equation | compartment | EC | gene rule | PMID
beta-glucuronidase, lysosomal | h2o + hyaluronan => d-glucuronate + hyaluronan degradation product 1 | lysosome | - | Gusb or Hyal3 | -
beta-N-acetylhexosaminidase, lysosomal | h2o + hyaluronan degradation product 1 => n-acetyl-d-glucosamine + hyaluronan biosynthesis, precursor 1 | lysosome | - | Hexa or (Hexa and LOC100756663 and LOC100756951 and LOC100766960) | -
beta-glucuronidase, lysosomal | 2 h2o + hyaluronan biosynthesis, precursor 1 => n-acetyl-d-glucosamine + d-glucuronate | lysosome | - | Gusb | -

Genes: Gusb, Hyal3, Hexa, LOC100756663, LOC100756951, LOC100766960